Automatically generated model for Zebrafish-Skin-wt - Zebrafish-Skin-wt (SimonLammmm/ad-pd-retinoid): Steroid biosynthesis
Organism: an organism or community that the file does not name
7 reactions.
The model file names no subsystems; reactions are grouped by the subsystem or pathway that their identifiers have in BiGG, VMH, KEGG or MetaCyc, so a group may be only a fragment of its pathway.

- Acyl-CoA [cytoplasm] + Chsterol c [endoplasmic reticulum membrane] <-> CoA [cytoplasm] + Xolest hs c [membrane]. Acyl-CoA:cholesterol O-acyltransferase [endoplasmic reticulum membrane] (EC 2.3.1.26), no gene assigned.
- (S)-2,3-Epoxysqualene [membrane] -> Lanosterol C30H50O [endoplasmic reticulum lumen]. (S)-2,3-Epoxysqualene mutase (cyclizing, lanosterol-forming) [endoplasmic reticulum membrane] (EC 5.4.99.7), no gene assigned.
- 3 NADPH [cytoplasm] + 3 O2 [cytoplasm] + 3 H+ [cytoplasm] + Lanosterol C30H50O [endoplasmic reticulum lumen] -> 4 H2O [cytoplasm] + 3 NADP+ [cytoplasm] + Formate [cytoplasm] + 4,4-Dimethyl-5alpha-cholesta-8,14,24-trien-3beta-ol [membrane]. Lanosterol,NADPH:oxygen oxidoreductase (14-methyl cleaving) [endoplasmic reticulum membrane] (EC 1.14.13.70), no gene assigned.
- NADPH [cytoplasm] + H+ [cytoplasm] + 4,4-Dimethyl-5alpha-cholesta-8,14,24-trien-3beta-ol [membrane] -> NADP+ [cytoplasm] + 14-Demethyllanosterol [membrane]. 4,4-dimethyl-5a-cholesta-8,24-dien-3b-ol:NADP+ D14-oxidoreductase [endoplasmic reticulum membrane] (EC 1.3.1.70), no gene assigned.
- NADH [cytoplasm] + O2 [cytoplasm] + H+ [cytoplasm] + Lthstrl r [membrane] -> 2 H2O [cytoplasm] + NAD+ [cytoplasm] + Cholesta-5,7-dien-3beta-ol [membrane]. 5alpha-cholest-7-en-3beta-ol, NADH:oxygen 5-oxidoreductase [endoplasmic reticulum membrane] (EC 1.14.21.6), no gene assigned.
- NADPH [cytoplasm] + O2 [cytoplasm] + H+ [cytoplasm] + Lthstrl r [membrane] -> 2 H2O [cytoplasm] + NADP+ [cytoplasm] + Cholesta-5,7-dien-3beta-ol [membrane]. 5alpha-cholest-7-en-3beta-ol, NADPH:oxygen 5-oxidoreductase [endoplasmic reticulum membrane] (EC 1.14.21.6), no gene assigned.
- NADP+ [cytoplasm] + 4alpha-Methylzymosterol-4-carboxylate [membrane] <-> NADPH [cytoplasm] + CO2 [cytoplasm] + H+ [cytoplasm] + 4-Methylzymosterol intermediate 2 C28H44O [membrane]. [endoplasmic reticulum membrane] (EC 1.1.1.170), no gene assigned.